Beta-alanine metabolism in Staphylococcus epidermidis AU12 03
Subsystem of AGORA2 Staphylococcus epidermidis AU12 03, a genome-scale metabolic model of Staphylococcus epidermidis AU12 03, version 2.01. It holds 9 reactions and 16 genes.

- 4-Aminobutanal + Water + Nicotinamide adenine dinucleotide -> 4-Aminobutanoate + 2 proton + Nicotinamide adenine dinucleotide - reduced in the cytosol. Aminobutyraldehyde Dehydrogenase (EC 1.2.1.-, 1.2.1.19, 1.2.1.3), encoded by (EQW00_RS02325 [WP_002438147.1] or EQW00_RS04705 [WP_001830423.1] or B440_RS00830 or B440_RS01395 or EQW00_RS04095 [WP_001832742.1] or aldA [WP_002456035.1]) or (B440_RS09050 or WP_002439689.1).
- 4-Aminobutanal + Water + Nicotinamide adenine dinucleotide phosphate <-> 4-Aminobutanoate + 2 proton + Nicotinamide adenine dinucleotide phosphate - reduced in the cytosol. 4-Aminobutyraldehyde:nad[c]+ oxidoreductase (EC 1.2.1.3), encoded by EQW00_RS04705 [WP_001830423.1] or EQW00_RS02325 [WP_002438147.1] or B440_RS00830 or B440_RS01395 or EQW00_RS04095 [WP_001832742.1] or aldA [WP_002456035.1].
- L-aspartate + proton -> beta-alanine + Carbon dioxide in the cytosol. Aspartate 1-Decarboxylase (EC 4.1.1.11, 4.1.1.15), encoded by 1220510.3.1556.peg.
- beta-alanine + Pyruvate <-> L-alanine + 3-oxopropanoate in the cytosol. B-alanine-pyruvate aminotransferase (EC 2.6.1.18), encoded by dat [WP_001830829.1].
- Anserine + Water <-> 3-Methylhistidine + beta-alanine in the cytosol. beta-Alanyl-N(pai)-methyl-L-histidine hydrolase, encoded by EQW00_RS06610 [WP_001831174.1].
- beta-Alanopine + Water + Nicotinamide adenine dinucleotide <-> beta-alanine + proton + Nicotinamide adenine dinucleotide - reduced + Pyruvate in the cytosol. N-(D-1-carboxyethyl)-beta-alanine:NAD+ oxidoreductase(beta-alanine-forming), encoded by B440_RS09220.
- Water + N-Acetyl-beta-alanine <-> Acetate + beta-alanine in the cytosol. N-Acetyl-beta-alanine amidohydrolase, encoded by B440_RS06180 or nagA [WP_001830343.1].
- beta-Alanyl-CoA <-> proton + Ammonium + acryloyl-CoA(4-) in the cytosol. beta-Alanyl-CoA cmmonia-lyase, encoded by argH [WP_002439068.1] or B440_RS07030.
- beta-Aminopropion aldehyde + Water + Nicotinamide adenine dinucleotide -> beta-alanine + 2 proton + Nicotinamide adenine dinucleotide - reduced in the cytosol. Beta-Aminopropion Aldehyde:NAD+ Oxidoreductase, encoded by B440_RS01395 or B440_RS00830 or EQW00_RS02325 [WP_002438147.1] or EQW00_RS04705 [WP_001830423.1] or aldA [WP_002456035.1] or EQW00_RS04095 [WP_001832742.1].